Cardiolipin Biosynthesis CL(18:1(9Z)/20:2(11Z,14Z)/20:4(5Z,8Z,11Z,14Z)/14:0) (SMP0215267)

Organism: Homo sapiens
Category: Metabolite Pathway / Metabolic

Reactions among these elements
1. Dihydroxyacetone phosphate + NADH => Glycerol 3-phosphate + NAD; catalyst: Glycerol-3-phosphate dehydrogenase [NAD(+)], cytoplasmic (GPD1)
2. Oleoyl-CoA + Glycerol 3-phosphate => Coenzyme A + LysoPA(18:1(9Z)/0:0); catalyst: Glycerol-3-phosphate acyltransferase (GPAM), glycerol-3-phosphate acyltransferase
3. LysoPA(18:1(9Z)/0:0) + Eicosadienoyl-CoA => Coenzyme A + PA(18:1(9Z)/20:2(11Z,14Z)); catalyst: 1-Acyl-sn-glycerol-3-phosphate acyltransferase epsilon

Proteins
Glycerol-3-phosphate dehydrogenase [NAD(+)], cytoplasmic (GPD1, P21695); 1-Acyl-sn-glycerol-3-phosphate acyltransferase epsilon (AGPAT5, Q9NUQ2); Phosphatidate cytidylyltransferase 2 (CDS2, O95674); CDP-diacylglycerol--glycerol-3-phosphate 3-phosphatidyltransferase, mitochondrial (PGS1, Q32NB8); Phosphatidylglycerophosphatase and protein-tyrosine phosphatase 1 (PTPMT1, Q8WUK0); Cardiolipin synthase (CRLS1, Q9UJA2); Glycerol-3-phosphate acyltransferase

Genes in the diagram
GPAM

Metabolites
Coenzyme A; Cytidine monophosphate; Cytidine triphosphate; Dihydroxyacetone phosphate; Eicosadienoyl-CoA; Glycerol 3-phosphate; Hydrogen Ion; LysoPA(18:1(9Z)/0:0); NAD; NADH; Oleoyl-CoA; PA(18:1(9Z)/20:2(11Z,14Z)); PG(16:0/16:0); Phosphate; Pyrophosphate; Water

Description
Cardiolipin (CL) is an important component of the inner mitochondrial membrane where it constitutes about 20% of the total lipid composition. It is essential for the optimal function of numerous enzymes that are involved in mitochondrial energy metabolism (Wikipedia). Cardiolipin biosynthesis occurs mainly in the mitochondria, but there also exists an alternative synthesis route for CDP-diacylglycerol that takes place in the endoplasmic reticulum. This second route may supplement this pathway. All membrane-localized enzymes are coloured dark green in the image. First, dihydroxyacetone phosphate (or glycerone phosphate) from glycolysis is used by the cytosolic enzyme glycerol-3-phosphate dehydrogenase [NAD(+)] to synthesize sn-glycerol 3-phosphate. Second, the mitochondrial outer membrane enzyme glycerol-3-phosphate acyltransferase esterifies an acyl-group to the sn-1 position of sn-glycerol 3-phosphate to form 1-acyl-sn-glycerol 3-phosphate (lysophosphatidic acid or LPA). Third, the enzyme 1-acyl-sn-glycerol-3-phosphate acyltransferase converts LPA into phosphatidic acid (PA or 1,2-diacyl-sn-glycerol 3-phosphate) by esterifying an acyl-group to the sn-2 position of the glycerol backbone. PA is then transferred to the inner mitochondrial membrane to continue cardiolipin synthesis. Fourth, magnesium-dependent phosphatidate cytidylyltransferase catalyzes the conversion of PA into CDP-diacylglycerol. Fifth, CDP-diacylglycerol--glycerol-3-phosphate 3-phosphatidyltransferase synthesizes phosphatidylglycerophosphate (PGP). Sixth, phosphatidylglycerophosphatase and protein-tyrosine phosphatase dephosphorylates PGP to form phosphatidylglycerol (PG). Last, cardiolipin synthase catalyzes the synthesis of cardiolipin by transferring a phosphatidyl group from a second CDP-diacylglycerol to PG. It requires a divalent metal cation cofactor.

References
PMID 16678169, PMID 21173190, PMID 22409430, PMID 18238778, PMID 16460752, PMID 24549054, PMID 7772607, PMID 14702039, PMID 17974005